A3R16 (sirno/niche_expansion_data): Murein Biosynthesis
Organism: an organism or community that the file does not name
12 reactions and 7 genes.
The model file names no subsystems; reactions are grouped by the subsystem or pathway that their identifiers have in BiGG, VMH, KEGG or MetaCyc, so a group may be only a fragment of its pathway.

reaction | equation | compartment | EC | gene rule | PMID
N-Acetylneuraminate pyruvate-lyase | N-Acetyl-D-mannosamine + H2O + Phosphoenolpyruvate → N-Acetylneuraminate + Phosphate | cytosol | 2.5.1.56 | SEED_fig_6666666_304718_peg_3809 | -
Murein D,D-carboxypeptidase (murein5p3p) (periplasm) | H2O + Two linked disacharide pentapeptide and tripeptide murein units (uncrosslinked, middle of chain) → D-Alanine + Two linked disacharide tetrapeptide and tripeptide murein units (uncrosslinked, middle of chain) | periplasm | 3.4.16.4 | SEED_fig_6666666_304718_peg_2732 | -
Murein polymerizing transglycosylase | 2 Undecaprenyl-diphospho-N-acetylmuramoyl-(N-acetylglucosamine)-L-ala-D-glu-meso-2,6-diaminopimeloyl-D-ala-D-ala [cytosol] → 2 H+ [cytosol] + 2 Undecaprenyl diphosphate [cytosol] + Two linked disacharide pentapeptide murein units (uncrosslinked, middle of chain) [periplasm] | several | - | SEED_fig_6666666_304718_peg_1249 or SEED_fig_6666666_304718_peg_1356 or SEED_fig_6666666_304718_peg_858 or (SEED_fig_6666666_304718_peg_1249 and SEED_fig_6666666_304718_peg_858) or (SEED_fig_6666666_304718_peg_1356 and SEED_fig_6666666_304718_peg_858) | -
Murein crosslinking transpeptidase 1A:(A2pm->D-ala) (periplasm) | Two linked disacharide pentapeptide murein units (uncrosslinked, middle of chain) → D-Alanine + Two disacharide linked murein units, pentapeptide crosslinked tetrapeptide (A2pm->D-ala) (middle of chain) | periplasm | - | SEED_fig_6666666_304718_peg_1249 or SEED_fig_6666666_304718_peg_129 or SEED_fig_6666666_304718_peg_1356 or SEED_fig_6666666_304718_peg_2737 | -
Murein D,D-carboxypeptidase (murein5px4p) (periplasm) | H2O + Two disacharide linked murein units, pentapeptide crosslinked tetrapeptide (A2pm->D-ala) (middle of chain) → D-Alanine + Two disacharide linked murein units, tetrapeptide corsslinked tetrapeptide (A2pm->D-ala) (middle of chain) | periplasm | 3.4.16.4 | SEED_fig_6666666_304718_peg_2732 | -
Murein crosslinking transpeptidase 1B:(A2pm->A2pm) (periplasm) | Two linked disacharide pentapeptide murein units (uncrosslinked, middle of chain) → D-Alanyl-D-alanine + Two disacharide linked murein units, pentapeptide corsslinked tripeptide (A2pm->A2pm) (middle of chain) | periplasm | - | SEED_fig_6666666_304718_peg_1249 or SEED_fig_6666666_304718_peg_1356 | -
Murein L,D-carboxypeptidase (murein5px3p) (periplasm) | H2O + Two disacharide linked murein units, pentapeptide corsslinked tripeptide (A2pm->A2pm) (middle of chain) → D-Alanyl-D-alanine + Two disacharide linked murein units, tripeptide crosslinked tripeptide (A2pm->A2pm) (middle of chain) | periplasm | 3.4.17.13 | - | -
Murein D,D-carboxypeptidase (murein5p5p) (periplasm) | H2O + Two linked disacharide pentapeptide murein units (uncrosslinked, middle of chain) → D-Alanine + Two linked disacharide pentapeptide and tetrapeptide murein units (uncrosslinked, middle of chain) | periplasm | 3.4.16.4 | SEED_fig_6666666_304718_peg_2732 | -
Murein D,D-carboxypeptidase (murein5p4p) (periplasm) | H2O + Two linked disacharide pentapeptide and tetrapeptide murein units (uncrosslinked, middle of chain) → D-Alanine + Two linked disacharide tetrapeptide murein units (uncrosslinked, middle of chain) | periplasm | 3.4.16.4 | SEED_fig_6666666_304718_peg_2732 | -
Murein polymerizing transglycosylase 2 (three linked units) | Undecaprenyl-diphospho-N-acetylmuramoyl-(N-acetylglucosamine)-L-ala-D-glu-meso-2,6-diaminopimeloyl-D-ala-D-ala [cytosol] + Two linked disacharide pentapeptide murein units (uncrosslinked, middle of chain) [periplasm] → H+ [cytosol] + Undecaprenyl diphosphate [cytosol] + Three linked disacharide pentapeptide murein units (uncrosslinked, middle of chain) [periplasm] | several | - | SEED_fig_6666666_304718_peg_1249 or SEED_fig_6666666_304718_peg_1356 or SEED_fig_6666666_304718_peg_858 or (SEED_fig_6666666_304718_peg_1249 and SEED_fig_6666666_304718_peg_858) or (SEED_fig_6666666_304718_peg_1356 and SEED_fig_6666666_304718_peg_858) | -
Murein crosslinking transpeptidase 1A:(A2pm->D-ala) (periplasm) | Three linked disacharide pentapeptide murein units (uncrosslinked, middle of chain) → 2 D-Alanine + Three disacharide linked murein units (pentapeptide crosslinked tetrapeptide (A2pm->D-ala) tetrapeptide corsslinked tetrapeptide (A2pm->D-ala)) (middle of chain) | periplasm | - | SEED_fig_6666666_304718_peg_1249 or SEED_fig_6666666_304718_peg_129 or SEED_fig_6666666_304718_peg_1356 or SEED_fig_6666666_304718_peg_2737 | -
Murein D,D-carboxypeptidase (murein5px4px4p) (periplasm) | H2O + Three disacharide linked murein units (pentapeptide crosslinked tetrapeptide (A2pm->D-ala) tetrapeptide corsslinked tetrapeptide (A2pm->D-ala)) (middle of chain) → D-Alanine + Three disacharide linked murein units (tetrapeptide crosslinked tetrapeptide (A2pm->D-ala) & tetrapeptide corsslinked tetrapeptide (A2pm->D-ala)) (middle of chain) | periplasm | 3.4.16.4 | SEED_fig_6666666_304718_peg_2732 | -